E. coli iJR904 (bioasp/meneco-pp): Alanine and Aspartate Metabolism
Organism: an organism or community that the file does not name
7 reactions.
The model file names no subsystems; reactions are grouped by the subsystem or pathway that their identifiers have in BiGG, VMH, KEGG or MetaCyc, so a group may be only a fragment of its pathway.

1. Alanine racemase, EC 5.1.1.1
   ala-L ⇌ ala-D  (cytosol)

2. D-Amino acid dehydrogenase, EC 1.4.99.1
   ala-D + FAD + H2O → Pyruvate + FADH2 + Ammonium  (cytosol)

3. L-asparaginase, EC 3.5.1.1, 3.5.1.38, 3.5.5.4
   asn-L + H2O → asp-L + Ammonium  (cytosol)

4. Asparagine synthase (glutamine-hydrolysing), EC 6.3.5.4
   asp-L + ATP C10H12N5O13P3 + gln-L + H2O → H+ + glu-L + Diphosphate + asn-L + AMP C10H12N5O7P  (cytosol)

5. Aspartate transaminase, EC 2.6.1.1
   2-Oxoglutarate + asp-L ⇌ glu-L + Oxaloacetate  (cytosol)

6. Asparagine synthetase, EC 6.3.1.1, 6.3.5.4
   asp-L + ATP C10H12N5O13P3 + Ammonium → H+ + Diphosphate + asn-L + AMP C10H12N5O7P  (cytosol)

7. L-aspartase, EC 4.3.1.1
   asp-L → Ammonium + Fumarate  (cytosol)